The Consensus Genome-Scale Metabolic Model of Yeast (hongzhonglu/digital_cell_course): Porphyrin and chlorophyll metabolism
Organism: Saccharomyces cerevisiae S288C
11 reactions and 13 genes.

1. 5-aminolevulinate synthase, EC 2.3.1.37
   H+ + L-glycine + succinyl-CoA → 5-aminolevulinate + CO2 + CoA  (mitochondrion)
   Genes: HEM1 [YDR232W]

2. porphobilinogen synthase, EC 4.2.1.24
   2 5-aminolevulinate → H+ + 2 H2O + porphobilinogen  (cytoplasm)
   Genes: HEM2 [YGL040C]

3. hydroxymethylbilane synthase, EC 2.5.1.61
   H2O + 4 porphobilinogen → 4 ammonium + preuroporphyrinogen  (cytoplasm)
   Genes: HEM3 [YDL205C]

4. uroporphyrinogen-III synthase, EC 4.2.1.75
   preuroporphyrinogen → H2O + uroporphyrinogen III  (cytoplasm)
   Genes: HEM4 [YOR278W]

5. uroporphyrinogen decarboxylase (uroporphyrinogen III), EC 4.1.1.37
   4 H+ + uroporphyrinogen III → 4 CO2 + coproporphyrinogen III  (cytoplasm)
   Genes: HEM12 [YDR047W]

6. coproporphyrinogen oxidase (O2 required), EC 1.3.3.3
   coproporphyrinogen III + 2 H+ + oxygen → 2 CO2 + 2 H2O + protoporphyrinogen  (cytoplasm)
   Genes: HEM13 [YDR044W]

7. protoporphyrinogen oxidase, EC 1.3.3.4
   3 oxygen + 2 protoporphyrinogen → 6 H2O + 2 protoporphyrin  (mitochondrion)
   Genes: HEM14 [YER014W]

8. ferrochelatase, EC 4.99.1.1
   iron(2+) + protoporphyrin → ferroheme b + 2 H+  (mitochondrion)
   Genes: HEM15 [YOR176W]

9. Heme O synthase, EC 2.5.1.-
   farnesyl diphosphate + ferroheme b + H2O → diphosphate + heme o  (mitochondrion)
   Genes: COX10 [YPL172C]
   Evidence: PMID 11788607

10. heme O monooxygenase, EC 1.18.1.6
   heme o + NADH + oxygen → H2O + heme a + NAD  (mitochondrion)
   Genes: COX15 [YER141W] or (ARH1 [YDR376W] and YAH1 [YPL252C])
   Evidence: PMID 11788607

11. Fe(II):NADP+ oxidoreductase, EC 1.16.1.7
   NADPH [cytoplasm] + 2 iron(3+) [vacuole] ⇌ H+ [cytoplasm] + 2 iron(2+) [cytoplasm] + NADP(+) [cytoplasm]
   Genes: FRE6 [YLL051C]
   Note: added after new annotation (PR #142)

Genes: HEM1, HEM13, HEM15, COX15, ARH1, YAH1, COX10, HEM3, HEM2, HEM14, HEM12, HEM4, FRE6